# Acarbose and validamycin biosynthesis - Streptococcus anginosus C238
KEGG pathway sanc00525
Organism: Streptococcus anginosus C238 (Prokaryotes > Bacteria > Bacilli > Streptococcus)
Genes are placed on KEGG's reference pathway by orthology. The organism may not use every step.
Class: Metabolism > Biosynthesis of other secondary metabolites

[Reactions]
D-Glucose 1-phosphate => dTDP-glucose. dTTP + D-Glucose 1-phosphate <=> Diphosphate + dTDP-glucose (R02328, EC 2.7.7.24). Catalysed by glucose-1-phosphate thymidylyltransferase: rmlA (SANR_0664).
dTDP-glucose => dTDP-4-oxo-6-deoxy-D-glucose. dTDP-glucose <=> dTDP-4-oxo-6-deoxy-D-glucose + H2O (R06513, EC 4.2.1.46). Catalysed by dTDP-glucose 4,6-dehydratase: cpsN (SANR_0666).
